Sinorhizobium_meliloti_1021_SEED_model (diCenzo-GC/Tn-Core): Folate biosynthesis
Organism: Sinorhizobium meliloti 1021
13 reactions and 10 genes.
The model file names no subsystems; reactions are grouped by the subsystem or pathway that their identifiers have in BiGG, VMH, KEGG or MetaCyc, so a group may be only a fragment of its pathway.

reaction | equation | compartment | EC | gene rule | PMID
GTP 7,8-8,9-dihydrolase | H2O + GTP -> Formamidopyrimidine nucleoside triphosphate | cytosol_0 | 3.5.4.16 | smc01005 | -
Formamidopyrimidine nucleoside triphosphate 7,8-8,9-dihydrolase | H2O + Formamidopyrimidine nucleoside triphosphate <-> H+ + 2,5-Diaminopyrimidine nucleoside triphosphate + Formate | cytosol_0 | 3.5.4.16 | smc01005 | -
GTP 7,8-8,9-dihydrolase | 2,5-Diaminopyrimidine nucleoside triphosphate <-> 2,5-Diamino-6-(5'-triphosphoryl-3',4'-trihydroxy-2'-oxopentyl)- amino-4-oxopyrimidine | cytosol_0 | 6.-.-.- | smc01005 | -
2-Amino-4-hydroxy-6-(erythro-1,2,3-trihydroxypropyl) | 2,5-Diamino-6-(5'-triphosphoryl-3',4'-trihydroxy-2'-oxopentyl)- amino-4-oxopyrimidine -> H2O + 7,8-Dihydroneopterin 3'-triphosphate | cytosol_0 | 3.5.4.16 | smc01005 | -
2-Amino-4-hydroxy-6-(erythro-1,2,3-trihydroxypropyl) | 3 H2O + 7,8-Dihydroneopterin 3'-triphosphate -> 3 H+ + 3 Phosphate + Dihydroneopterin | cytosol_0 | 3.1.3.1 | smc01907 or smc03108 | -
2-Amino-4-hydroxy-6-(D-erythro-1,2,3-trihydroxypropyl)-7,8- | Dihydroneopterin <-> 6-hydroxymethyl dihydropterin + Glycolaldehyde | cytosol_0 | 4.1.2.25 | smc00463 | -
2-Amino-4-hydroxy-6-hydroxymethyl-7,8-dihydropteridine:4- | 6-hydroxymethyl dihydropterin + ABEE <-> Dihydropteroate + H2O | cytosol_0 | 2.5.1.15 | smc00462 | -
7,8-dihydropteroate:L-glutamate ligase (ADP-forming) | Dihydropteroate + ATP + L-Glutamate -> H+ + Dihydrofolate + Phosphate + ADP | cytosol_0 | 6.3.2.17 | smc02763 and smc02763 | -
ATP:2-amino-4-hydroxy-6-hydroxymethyl-7,8-dihydropteridine | 6-hydroxymethyl dihydropterin + ATP <-> AMP + 2-Amino-4-hydroxy-6-hydroxymethyl-7-8-dihydropteridinediphosphate | cytosol_0 | 2.7.6.3 | smc00465 | -
2-Amino-4-hydroxy-6-hydroxymethyl-7,8-dihydropteridine- | 2-Amino-4-hydroxy-6-hydroxymethyl-7-8-dihydropteridinediphosphate + ABEE -> Dihydropteroate + PPi | cytosol_0 | 2.5.1.15 | smc00462 | -
chorismate:L-glutamine aminotransferase | L-Glutamine + Chorismate <-> ADC + L-Glutamate | cytosol_0 | 2.6.1.85 | smc04013 or smc02725 or smc02725 | -
Tetrahydrofolate:L-glutamate gamma-ligase (ADP-forming) | ATP + Tetrahydrofolate + L-Glutamate -> H+ + Phosphate + THF-L-glutamate + ADP | cytosol_0 | 6.3.2.17 | smc02763 and smc02763 | -
4-amino-4-deoxychorismate pyruvate-lyase | ADC -> H+ + Pyruvate + ABEE | cytosol_0 | 4.1.3.38 | smc04014 | -

Genes: smc01005, smc04014, smc02763, smc00462, smc00463, smc00465, smc04013, smc02725, smc01907, smc03108